Glycerophospholipid metabolism in Campylobacter jejuni subsp jejuni 110 21
Subsystem of AGORA2 Campylobacter jejuni subsp jejuni 110 21, a genome-scale metabolic model of Campylobacter jejuni subsp jejuni 110 21, version 2.01. It holds 136 reactions and 35 genes.

1. S-adenosylhomocysteine nucleosidase (AHCYSNS), EC 3.2.2.9
   S-Adenosyl-L-homocysteine + H2O -> Adenine + S-Ribosyl-L-homocysteine  (cytosol)

2. 14-methyl-hexa-decanoyl-ACP[acyl-carrier-protein] transferase (AIHPDCOATA), EC 2.3.1.180
   14-methyl-hexa-decanoyl-ACP + CoA <-> acyl carrier protein + fa12coa,Anteiso-C17:0 CoA Anteisoheptadecanoyl-CoA  (cytosol)
   Genes: CJE3_RS02715 or WP_002916253.1

3. 2-methylbutanoyl-CoA[acyl-carrier-protein] transferase (2MBCOATA), EC 2.3.1.180
   2-methylbutanoyl-CoA(4-) + acyl carrier protein <-> 2-methylbutanoyl-ACP,2-methylbutyryl-ACP + CoA  (cytosol)
   Genes: CJE3_RS02715 or WP_002916253.1

4. 12-methyl-tetra-decanoyl-ACP[acyl-carrier-protein] transferase (AIPDCOATA), EC 2.3.1.180
   12-methyl-tetra-decanoyl-ACP + CoA <-> acyl carrier protein + fa4coa,Anteiso-C15:0 CoA Anteisopentadecanoyl-CoA  (cytosol)
   Genes: WP_002916253.1 or CJE3_RS02715

5. 2-methylpropionyl-CoA[acyl-carrier-protein] transferase (IBCOATA), EC 2.3.1.180
   acyl carrier protein + isobutyryl-CoA(4-) <-> 2-methylpropionyl-ACP,isobutyryl-ACP + CoA  (cytosol)
   Genes: WP_002916253.1 or CJE3_RS02715

6. 14-methyl-pentadecanoyl-ACP[acyl-carrier-protein] transferase (IHDCOATA), EC 2.3.1.180
   14-methyl-pentadecanoyl-ACP + CoA <-> acyl carrier protein + fa6coa,Iso-C16:0 CoA Isohexadecanoyl-CoA  (cytosol)
   Genes: WP_002916253.1 or CJE3_RS02715

7. 15-methyl-hexa-decanoyl-ACP[acyl-carrier-protein] transferase (IHPDCOATA), EC 2.3.1.180
   15-methyl-hexa-decanoyl-ACP + CoA <-> acyl carrier protein + fa11coa, Iso-C17:0 CoA Isoheptadecanoyl-CoA  (cytosol)
   Genes: CJE3_RS02715 or WP_002916253.1

8. 13-methyl-tetra-decanoyl-ACP[acyl-carrier-protein] transferase (IPDCOATA), EC 2.3.1.180
   13-methyl-tetra-decanoyl-ACP + CoA <-> acyl carrier protein + fa3coa,Iso-C15:0 CoA Isopentadecanoyl-CoA  (cytosol)
   Genes: CJE3_RS02715 or WP_002916253.1

9. 12-methyl-tridecanoyl-ACP[acyl-carrier-protein] transferase (ITDCOATA), EC 2.3.1.180
   12-methyl-tridecanoyl-ACP + CoA <-> acyl carrier protein + fa1coa,Iso-C14:0 CoA Isotetradecanoyl-CoA  (cytosol)
   Genes: WP_002916253.1 or CJE3_RS02715

10. 3-methylbutanoyl-CoA[acyl-carrier-protein] transferase (IVCOATA), EC 2.3.1.180
   acyl carrier protein + Isovaleryl-CoA <-> 3-methylbutanoyl-ACP,isovaleryl-ACP + CoA  (cytosol)
   Genes: CJE3_RS02715 or WP_002916253.1

11. Malonyl CoAacyl carrier protein S malonyltransferase (MACPMT)
   acyl carrier protein + Malonyl-CoA -> CoA + Malonyl-[acyl-carrier protein]  (cytosol)
   Genes: CJE3_RS02715 or WP_002916253.1

12. hexadecanoyl-ACP[acyl-carrier-protein] transferase (PMTCOATA), EC 2.3.1.180
   CoA + Palmitoyl-ACP (n-C16:0ACP) <-> acyl carrier protein + Palmitoyl-CoA (n-C16:0CoA)  (cytosol)
   Genes: WP_002916253.1 or CJE3_RS02715

13. stearyl-ACP[acyl-carrier-protein] transferase (STCOATA), EC 2.3.1.180
   CoA + Octadecanoyl-ACP (n-C18:0ACP) <-> acyl carrier protein + Stearoyl-CoA (n-C18:0CoA)  (cytosol)
   Genes: WP_002916253.1 or CJE3_RS02715

14. tetradecanoyl-ACP[acyl-carrier-protein] transferase (TDCOATA), EC 2.3.1.180
   CoA + Myristoyl-ACP (n-C14:0ACP) <-> acyl carrier protein + Tetradecanoyl-CoA (n-C14:0CoA)  (cytosol)
   Genes: CJE3_RS02715 or WP_002916253.1

15. myristoyl-1-acylglycerol-3-phosphate O-acyltransferase (ACOAAGPAT140), EC 2.3.1.51
   1-tetradecanoyl-sn-glycerol 3-phosphate + Tetradecanoyl-CoA (n-C14:0CoA) -> CoA + 1,2-ditetradecanoyl-sn-glycerol 3-phosphate  (cytosol)
   Genes: CJE3_RS04165 or WP_002858620.1

16. CDP-diacylglycerol synthetase (n-C14:0) (DASYN140), EC 2.7.7.41
   CTP + H+ + 1,2-ditetradecanoyl-sn-glycerol 3-phosphate -> CDP-1,2-ditetradecanoylglycerol + Diphosphate  (cytosol)
   Genes: WP_002858027.1 or CJE3_RS07015

17. Phosphatidylglycerol synthase (n-C14:0) (PGSA140), EC 2.7.8.5
   CDP-1,2-ditetradecanoylglycerol + Glycerol 3-phosphate -> CMP + H+ + Phosphatidylglycerophosphate (ditetradecanoyl, n-C14:0)  (cytosol)
   Genes: WP_002853053.1 or CJE3_RS08045

18. phosphatidylglycerol phosphate phosphatase (n-C14:0) (PGPP140), EC 3.1.3.27
   H2O + Phosphatidylglycerophosphate (ditetradecanoyl, n-C14:0) -> Phosphatidylglycerol (ditetradecanoyl, n-C14:0) + phosphate  (cytosol)
   Genes: WP_002851418.1 or CJE3_RS02015

19. Phosphatidylserine syntase (n-C14:0) (PSSA140), EC 2.7.8.8
   CDP-1,2-ditetradecanoylglycerol + L-serine -> CMP + H+ + phosphatidylserine (ditetradecanoyl, n-C14:0)  (cytosol)
   Genes: CJE3_RS07070 or WP_002853992.1

20. Phosphatidylserine decarboxylase (n-C14:0) (PSD140), EC 4.1.1.65
   H+ + phosphatidylserine (ditetradecanoyl, n-C14:0) -> CO2 + phosphatidylethanolamine (ditetradecanoyl, n-C14:0)  (cytosol)
   Genes: WP_002858754.1 or WP_002852690.1 or CJE3_RS03710

21. stearoyl-1-acylglycerol-3-phosphate O-acyltransferase (ACOAAGPAT180), EC 2.3.1.51
   1-octadecanoyl-sn-glycerol 3-phosphate + Stearoyl-CoA (n-C18:0CoA) -> CoA + 1,2-dioctadecanoyl-sn-glycerol 3-phosphate  (cytosol)
   Genes: CJE3_RS04165 or WP_002858620.1

22. CDP-diacylglycerol synthetase (n-C18:0) (DASYN180), EC 2.7.7.41
   CTP + H+ + 1,2-dioctadecanoyl-sn-glycerol 3-phosphate -> CDP-1,2-dioctadecanoylglycerol + Diphosphate  (cytosol)
   Genes: WP_002858027.1 or CJE3_RS07015

23. Phosphatidylglycerol synthase (n-C18:0) (PGSA180), EC 2.7.8.5
   CDP-1,2-dioctadecanoylglycerol + Glycerol 3-phosphate -> CMP + H+ + Phosphatidylglycerophosphate (dioctadecanoyl, n-C18:0)  (cytosol)
   Genes: CJE3_RS08045 or WP_002853053.1

24. phosphatidylglycerol phosphate phosphatase (n-C18:0) (PGPP180), EC 3.1.3.27
   H2O + Phosphatidylglycerophosphate (dioctadecanoyl, n-C18:0) -> Phosphatidylglycerol (dioctadecanoyl, n-C18:0) + phosphate  (cytosol)
   Genes: CJE3_RS02015 or WP_002851418.1

25. stearoyl-cardiolipin synthase (CLPNS180), EC 2.7.8.-
   2 Phosphatidylglycerol (dioctadecanoyl, n-C18:0) <-> cardiolipin (tetraoctadecanoyl, n-C18:0) + Glycerol  (cytosol)

26. anteisoheptadecanoyl-cardiolipin synthase (CLPNSAI17), EC 2.7.8.-
   2 Phosphatidylglycerol (14-methyl-hexadecanoyl, anteiso-C17) <-> cardiolipin (14-methyl-hexadecanoyl, anteiso-C17) + Glycerol  (cytosol)

27. isoheptadecanoyl-cardiolipin synthase (CLPNSI17), EC 2.7.8.-
   2 Phosphatidylglycerol (15-methyl-hexadecanoyl, iso-C17) <-> cardiolipin (15-methyl-hexadecanoyl, iso-C17) + Glycerol  (cytosol)

28. Phosphatidylserine syntase (n-C18:0) (PSSA180), EC 2.7.8.8
   CDP-1,2-dioctadecanoylglycerol + L-serine -> CMP + H+ + phosphatidylserine (dioctadecanoyl, n-C18:0)  (cytosol)
   Genes: WP_002853992.1 or CJE3_RS07070

29. Phosphatidylserine decarboxylase (n-C18:0) (PSD180), EC 4.1.1.65
   H+ + phosphatidylserine (dioctadecanoyl, n-C18:0) -> CO2 + phosphatidylethanolamine (dioctadecanoyl, n-C18:0)  (cytosol)
   Genes: WP_002858754.1 or CJE3_RS03710 or WP_002852690.1

30. palmitoyl-1-acylglycerol-3-phosphate O-acyltransferase (ACOAAGPAT160), EC 2.3.1.51
   1-hexadecanoyl-sn-glycerol 3-phosphate + Palmitoyl-CoA (n-C16:0CoA) -> CoA + 1,2-dihexadecanoyl-sn-glycerol 3-phosphate  (cytosol)
   Genes: CJE3_RS04165 or WP_002858620.1

31. CDP-diacylglycerol synthetase (n-C16:0) (DASYN160), EC 2.7.7.41
   CTP + H+ + 1,2-dihexadecanoyl-sn-glycerol 3-phosphate -> CDP-1,2-dihexadecanoylglycerol + Diphosphate  (cytosol)
   Genes: CJE3_RS07015 or WP_002858027.1

32. Phosphatidylglycerol synthase (n-C16:0) (PGSA160), EC 2.7.8.5
   CDP-1,2-dihexadecanoylglycerol + Glycerol 3-phosphate -> CMP + H+ + Phosphatidylglycerophosphate (dihexadecanoyl, n-C16:0)  (cytosol)
   Genes: WP_002853053.1 or CJE3_RS08045

33. phosphatidylglycerol phosphate phosphatase (n-C16:0) (PGPP160), EC 3.1.3.27
   H2O + Phosphatidylglycerophosphate (dihexadecanoyl, n-C16:0) -> Phosphatidylglycerol (dihexadecanoyl, n-C16:0) + phosphate  (cytosol)
   Genes: WP_002851418.1 or CJE3_RS02015

34. Phosphatidylserine syntase (n-C16:0) (PSSA160), EC 2.7.8.8
   CDP-1,2-dihexadecanoylglycerol + L-serine -> CMP + H+ + phosphatidylserine (dihexadecanoyl, n-C16:0)  (cytosol)
   Genes: CJE3_RS07070 or WP_002853992.1

35. Phosphatidylserine decarboxylase (n-C16:0) (PSD160), EC 4.1.1.65
   H+ + phosphatidylserine (dihexadecanoyl, n-C16:0) -> CO2 + phosphatidylethanolamine (dihexadecanoyl, n-C16:0)  (cytosol)
   Genes: WP_002852690.1 or CJE3_RS03710 or WP_002858754.1

36. isotetradecanoyl-1-acylglycerol-3-phosphate O-acyltransferase (ACOAAGPATI14), EC 2.3.1.51
   1-isotetradecanoyl-sn-glycerol 3-phosphate (12-methyl-tridecanoyl, iso-C14) + fa1coa,Iso-C14:0 CoA Isotetradecanoyl-CoA -> CoA + H+ + 1,2-diisotetradecanoyl-sn-glycerol 3-phosphate (12-methyl-tridecanoyl, iso-C14)  (cytosol)
   Genes: CJE3_RS04165 or WP_002858620.1

37. isotetradecanoyl-phosphatidate cytidylyltransferase (DASYNI14), EC 2.7.7.41
   CTP + H+ + 1,2-diisotetradecanoyl-sn-glycerol 3-phosphate (12-methyl-tridecanoyl, iso-C14) -> CDP-1,2-diisotetradecanoylglycerol (12-methyl-tridecanoyl, iso-C14) + Diphosphate  (cytosol)
   Genes: CJE3_RS07015 or WP_002858027.1

38. isotetradecanoyl-CDPdiacylglycerolsn-glycerol-3-phosphate 3-phosphatidyltransferase (PGSAI14), EC 2.7.8.5
   CDP-1,2-diisotetradecanoylglycerol (12-methyl-tridecanoyl, iso-C14) + Glycerol 3-phosphate -> CMP + H+ + Phosphatidylglycerophosphate (12-methyltridecanoyl, iso-C14)  (cytosol)
   Genes: WP_002853053.1 or CJE3_RS08045

39. isotetradecanoyl-Phosphatidylglycerophosphate phosphohydrolase (PGPPI14), EC 3.1.3.27
   H2O + Phosphatidylglycerophosphate (12-methyltridecanoyl, iso-C14) -> Phosphatidylglycerol (12-methyltridecanoyl, iso-C14) + phosphate  (cytosol)
   Genes: WP_002851418.1 or CJE3_RS02015

40. isotetradecanoyl-CDPdiacylglycerol-serine O-phosphatidyltransferase (PSSAI14), EC 2.7.8.8
   CDP-1,2-diisotetradecanoylglycerol (12-methyl-tridecanoyl, iso-C14) + L-serine -> CMP + H+ + Phosphatidylserine (12-methyl-tridecanoyl, iso-C14)  (cytosol)
   Genes: WP_002853992.1 or CJE3_RS07070

41. isotetradecanoyl-phosphatidylserine decarboxylase (PSDI14), EC 4.1.1.65
   H+ + Phosphatidylserine (12-methyl-tridecanoyl, iso-C14) -> CO2 + Phosphatidylethanolamine (12-methyl-tridecanoyl, iso-C14)  (cytosol)
   Genes: CJE3_RS03710 or WP_002852690.1 or WP_002858754.1

42. isotetradecanoyl-glycerol-3-phosphate O-acyltransferase (G3PATI14), EC 2.3.1.15
   Glycerol 3-phosphate + H+ + fa1coa,Iso-C14:0 CoA Isotetradecanoyl-CoA -> 1-isotetradecanoyl-sn-glycerol 3-phosphate (12-methyl-tridecanoyl, iso-C14) + CoA  (cytosol)
   Genes: WP_002854681.1 or (CJE3_RS05765 and CJE3_RS05625)

43. isopentadecanoyl-1-acylglycerol-3-phosphate O-acyltransferase (ACOAAGPATI15), EC 2.3.1.51
   1-isopentadecanoyl-sn-glycerol 3-phosphate (13-methyl-tetradecanoyl, iso-C15) + fa3coa,Iso-C15:0 CoA Isopentadecanoyl-CoA -> CoA + H+ + 1,2-diisopentadecanoyl-sn-glycerol 3-phosphate (13-methyl-tetradecanoyl, iso-C15)  (cytosol)
   Genes: CJE3_RS04165 or WP_002858620.1

44. isopentadecanoyl-phosphatidate cytidylyltransferase (DASYNI15), EC 2.7.7.41
   CTP + H+ + 1,2-diisopentadecanoyl-sn-glycerol 3-phosphate (13-methyl-tetradecanoyl, iso-C15) -> CDP-1,2-diisopentadecanoylglycerol (13-methyl-tetradecanoyl, iso-C15) + Diphosphate  (cytosol)
   Genes: CJE3_RS07015 or WP_002858027.1

45. isopentadecanoyl-CDPdiacylglycerolsn-glycerol-3-phosphate 3-phosphatidyltransferase (PGSAI15), EC 2.7.8.5
   CDP-1,2-diisopentadecanoylglycerol (13-methyl-tetradecanoyl, iso-C15) + Glycerol 3-phosphate -> CMP + H+ + Phosphatidylglycerophosphate (13-methyltetradecanoyl, iso-C15)  (cytosol)
   Genes: CJE3_RS08045 or WP_002853053.1

46. isopentadecanoyl-Phosphatidylglycerophosphate phosphohydrolase (PGPPI15), EC 3.1.3.27
   H2O + Phosphatidylglycerophosphate (13-methyltetradecanoyl, iso-C15) -> Phosphatidylglycerol (13-methyltetradecanoyl, iso-C15) + phosphate  (cytosol)
   Genes: WP_002851418.1 or CJE3_RS02015

47. isopentadecanoyl-CDPdiacylglycerol-serine O-phosphatidyltransferase (PSSAI15), EC 2.7.8.8
   CDP-1,2-diisopentadecanoylglycerol (13-methyl-tetradecanoyl, iso-C15) + L-serine -> CMP + H+ + Phosphatidylserine (13-methyl-tetradecanoyl, iso-C15)  (cytosol)
   Genes: WP_002853992.1 or CJE3_RS07070

48. isopentadecanoyl-phosphatidylserine decarboxylase (PSDI15), EC 4.1.1.65
   H+ + Phosphatidylserine (13-methyl-tetradecanoyl, iso-C15) -> CO2 + Phosphatidylethanolamine (13-methyl-tetradecanoyl, iso-C15)  (cytosol)
   Genes: CJE3_RS03710 or WP_002852690.1 or WP_002858754.1

49. isopentadecanoyl-glycerol-3-phosphate O-acyltransferase (G3PATI15), EC 2.3.1.15
   Glycerol 3-phosphate + H+ + fa3coa,Iso-C15:0 CoA Isopentadecanoyl-CoA -> 1-isopentadecanoyl-sn-glycerol 3-phosphate (13-methyl-tetradecanoyl, iso-C15) + CoA  (cytosol)
   Genes: WP_002854681.1 or (CJE3_RS05765 and CJE3_RS05625)

50. isoheptadecanoyl-1-acylglycerol-3-phosphate O-acyltransferase (ACOAAGPATI17), EC 2.3.1.51
   1-isoheptadecanoyl-sn-glycerol 3-phosphate (15-methyl-hexadecanoyl, iso-C17) + fa11coa, Iso-C17:0 CoA Isoheptadecanoyl-CoA -> CoA + 1,2-diisoheptadecanoyl-sn-glycerol 3-phosphate (15-methyl-hexadecanoyl, iso-C17)  (cytosol)
   Genes: WP_002858620.1 or CJE3_RS04165

51. isoheptadecanoyl-phosphatidate cytidylyltransferase (DASYNI17), EC 2.7.7.41
   CTP + H+ + 1,2-diisoheptadecanoyl-sn-glycerol 3-phosphate (15-methyl-hexadecanoyl, iso-C17) -> CDP-1,2-diisoheptadecanoylglycerol (15-methyl-hexadecanoyl, iso-C17) + Diphosphate  (cytosol)
   Genes: CJE3_RS07015 or WP_002858027.1

52. isoheptadecanoyl-CDPdiacylglycerolsn-glycerol-3-phosphate 3-phosphatidyltransferase (PGSAI17), EC 2.7.8.5
   CDP-1,2-diisoheptadecanoylglycerol (15-methyl-hexadecanoyl, iso-C17) + Glycerol 3-phosphate -> CMP + H+ + Phosphatidylglycerophosphate (15-methyl-hexadecanoyl, iso-C17)  (cytosol)
   Genes: WP_002853053.1 or CJE3_RS08045

53. isoheptadecanoyl-Phosphatidylglycerophosphate phosphohydrolase (PGPPI17), EC 3.1.3.27
   H2O + Phosphatidylglycerophosphate (15-methyl-hexadecanoyl, iso-C17) -> Phosphatidylglycerol (15-methyl-hexadecanoyl, iso-C17) + phosphate  (cytosol)
   Genes: WP_002851418.1 or CJE3_RS02015

54. isoheptadecanoyl-CDPdiacylglycerol-serine O-phosphatidyltransferase (PSSAI17), EC 2.7.8.8
   CDP-1,2-diisoheptadecanoylglycerol (15-methyl-hexadecanoyl, iso-C17) + L-serine -> CMP + H+ + Phosphatidylserine (15-methyl-hexadecanoyl, iso-C17)  (cytosol)
   Genes: CJE3_RS07070 or WP_002853992.1

55. isoheptadecanoyl-phosphatidylserine decarboxylase (PSDI17), EC 4.1.1.65
   H+ + Phosphatidylserine (15-methyl-hexadecanoyl, iso-C17) -> CO2 + Phosphatidylethanolamine (15-methyl-hexadecanoyl, iso-C17)  (cytosol)
   Genes: WP_002858754.1 or WP_002852690.1 or CJE3_RS03710

56. isoheptadecanoyl-glycerol-3-phosphate O-acyltransferase (G3PATI17), EC 2.3.1.15
   Glycerol 3-phosphate + fa11coa, Iso-C17:0 CoA Isoheptadecanoyl-CoA -> 1-isoheptadecanoyl-sn-glycerol 3-phosphate (15-methyl-hexadecanoyl, iso-C17) + CoA  (cytosol)
   Genes: WP_002854681.1 or (CJE3_RS05625 and CJE3_RS05765)

57. isohexadecanoyl-1-acylglycerol-3-phosphate O-acyltransferase (ACOAAGPATI16), EC 2.3.1.51
   1-isohexadecanoyl-sn-glycerol 3-phosphate (14-methyl-pentadecanoyl, iso-C16) + fa6coa,Iso-C16:0 CoA Isohexadecanoyl-CoA -> CoA + H+ + 1,2-diisohexadecanoyl-sn-glycerol 3-phosphate (14-methyl-pentadecanoyl, iso-C16)  (cytosol)
   Genes: CJE3_RS04165 or WP_002858620.1

58. isohexadecanoyl-phosphatidate cytidylyltransferase (DASYNI16), EC 2.7.7.41
   CTP + H+ + 1,2-diisohexadecanoyl-sn-glycerol 3-phosphate (14-methyl-pentadecanoyl, iso-C16) -> CDP-1,2-diisohexadecanoylglycerol (14-methyl-pentadecanoyl, iso-C16) + Diphosphate  (cytosol)
   Genes: CJE3_RS07015 or WP_002858027.1

59. isohexadecanoyl-CDPdiacylglycerolsn-glycerol-3-phosphate 3-phosphatidyltransferase (PGSAI16), EC 2.7.8.5
   CDP-1,2-diisohexadecanoylglycerol (14-methyl-pentadecanoyl, iso-C16) + Glycerol 3-phosphate -> CMP + H+ + Phosphatidylglycerophosphate (14-methylpentadecanoyl, iso-C16)  (cytosol)
   Genes: WP_002853053.1 or CJE3_RS08045

60. isohexadecanoyl-Phosphatidylglycerophosphate phosphohydrolase (PGPPI16), EC 3.1.3.27
   H2O + Phosphatidylglycerophosphate (14-methylpentadecanoyl, iso-C16) -> Phosphatidylglycerol (14-methylpentadecanoyl, iso-C16) + phosphate  (cytosol)
   Genes: CJE3_RS02015 or WP_002851418.1

61. isohexadecanoyl-CDPdiacylglycerol-serine O-phosphatidyltransferase (PSSAI16), EC 2.7.8.8
   CDP-1,2-diisohexadecanoylglycerol (14-methyl-pentadecanoyl, iso-C16) + L-serine -> CMP + H+ + Phosphatidylserine (14-methyl-pentadecanoyl, iso-C16)  (cytosol)
   Genes: CJE3_RS07070 or WP_002853992.1

62. isohexadecanoyl-phosphatidylserine decarboxylase (PSDI16), EC 4.1.1.65
   H+ + Phosphatidylserine (14-methyl-pentadecanoyl, iso-C16) -> CO2 + Phosphatidylethanolamine (14-methyl-pentadecanoyl, iso-C16)  (cytosol)
   Genes: WP_002858754.1 or WP_002852690.1 or CJE3_RS03710

63. isohexadecanoyl-glycerol-3-phosphate O-acyltransferase (G3PATI16), EC 2.3.1.15
   Glycerol 3-phosphate + H+ + fa6coa,Iso-C16:0 CoA Isohexadecanoyl-CoA -> 1-isohexadecanoyl-sn-glycerol 3-phosphate (14-methyl-pentadecanoyl, iso-C16) + CoA  (cytosol)
   Genes: WP_002854681.1 or (CJE3_RS05765 and CJE3_RS05625)

64. anteisopentadecanoyl-1-acylglycerol-3-phosphate O-acyltransferase (ACOAAGPATAI15), EC 2.3.1.51
   1-anteisopentadecanoyl-sn-glycerol 3-phosphate (12-methyl-tetradecanoyl, anteiso-C15) + fa4coa,Anteiso-C15:0 CoA Anteisopentadecanoyl-CoA -> CoA + H+ + 1,2-dianteisopentadecanoyl-sn-glycerol 3-phosphate (12-methyl-tetradecanoyl, anteiso-C15)  (cytosol)
   Genes: WP_002858620.1 or CJE3_RS04165

65. anteisopentadecanoyl-phosphatidate cytidylyltransferase (DASYNAI15), EC 2.7.7.41
   CTP + H+ + 1,2-dianteisopentadecanoyl-sn-glycerol 3-phosphate (12-methyl-tetradecanoyl, anteiso-C15) -> CDP-1,2-dianteisopentadecanoylglycerol (12-methyl-tetradecanoyl, anteiso-C15) + Diphosphate  (cytosol)
   Genes: CJE3_RS07015 or WP_002858027.1

66. anteisopentadecanoyl-CDPdiacylglycerolsn-glycerol-3-phosphate 3-phosphatidyltransferase (PGSAAI15), EC 2.7.8.5
   CDP-1,2-dianteisopentadecanoylglycerol (12-methyl-tetradecanoyl, anteiso-C15) + Glycerol 3-phosphate -> CMP + H+ + Phosphatidylglycerophosphate (12-methyl-tetradecanoyl, anteiso-C15)  (cytosol)
   Genes: WP_002853053.1 or CJE3_RS08045

67. anteisopentadecanoyl-Phosphatidylglycerophosphate phosphohydrolase (PGPPAI15), EC 3.1.3.27
   H2O + Phosphatidylglycerophosphate (12-methyl-tetradecanoyl, anteiso-C15) -> Phosphatidylglycerol (12-methyl-tetradecanoyl, anteiso-C15) + phosphate  (cytosol)
   Genes: CJE3_RS02015 or WP_002851418.1

68. anteisopentadecanoyl-CDPdiacylglycerol-serine O-phosphatidyltransferase (PSSAAI15), EC 2.7.8.8
   CDP-1,2-dianteisopentadecanoylglycerol (12-methyl-tetradecanoyl, anteiso-C15) + L-serine -> CMP + H+ + Phosphatidylserine (12-methyl-tetradecanoyl, anteiso-C15)  (cytosol)
   Genes: WP_002853992.1 or CJE3_RS07070

69. anteisopentadecanoyl-phosphatidylserine decarboxylase (PSDAI15), EC 4.1.1.65
   H+ + Phosphatidylserine (12-methyl-tetradecanoyl, anteiso-C15) -> CO2 + Phosphatidylethanolamine (12-methyl-tetradecanoyl, anteiso-C15)  (cytosol)
   Genes: WP_002858754.1 or WP_002852690.1 or CJE3_RS03710

70. anteisopentadecanoyl-glycerol-3-phosphate O-acyltransferase (G3PATAI15), EC 2.3.1.15
   fa4coa,Anteiso-C15:0 CoA Anteisopentadecanoyl-CoA + Glycerol 3-phosphate + H+ -> 1-anteisopentadecanoyl-sn-glycerol 3-phosphate (12-methyl-tetradecanoyl, anteiso-C15) + CoA  (cytosol)
   Genes: WP_002854681.1 or (CJE3_RS05625 and CJE3_RS05765)

71. anteisoheptadecanoyl-1-acylglycerol-3-phosphate O-acyltransferase (ACOAAGPATAI17), EC 2.3.1.51
   1-anteisoheptadecanoyl-sn-glycerol 3-phosphate (14-methyl-hexadecanoyl, anteiso-C17) + fa12coa,Anteiso-C17:0 CoA Anteisoheptadecanoyl-CoA -> CoA + 1,2-dianteisoheptadecanoyl-sn-glycerol 3-phosphate (14-methyl-hexadecanoyl, anteiso-C17)  (cytosol)
   Genes: WP_002858620.1 or CJE3_RS04165

72. anteisoheptadecanoyl-phosphatidate cytidylyltransferase (DASYNAI17), EC 2.7.7.41
   CTP + H+ + 1,2-dianteisoheptadecanoyl-sn-glycerol 3-phosphate (14-methyl-hexadecanoyl, anteiso-C17) -> CDP-1,2-dianteisoheptadecanoylglycerol (14-methyl-hexadecanoyl, anteiso-C17) + Diphosphate  (cytosol)
   Genes: WP_002858027.1 or CJE3_RS07015

73. anteisoheptadecanoyl-CDPdiacylglycerolsn-glycerol-3-phosphate 3-phosphatidyltransferase (PGSAAI17), EC 2.7.8.5
   CDP-1,2-dianteisoheptadecanoylglycerol (14-methyl-hexadecanoyl, anteiso-C17) + Glycerol 3-phosphate -> CMP + H+ + Phosphatidylglycerophosphate (14-methyl-hexadecanoyl, anteiso-C17)  (cytosol)
   Genes: WP_002853053.1 or CJE3_RS08045

74. anteisoheptadecanoyl-Phosphatidylglycerophosphate phosphohydrolase (PGPPAI17), EC 3.1.3.27
   H2O + Phosphatidylglycerophosphate (14-methyl-hexadecanoyl, anteiso-C17) -> Phosphatidylglycerol (14-methyl-hexadecanoyl, anteiso-C17) + phosphate  (cytosol)
   Genes: CJE3_RS02015 or WP_002851418.1

75. anteisoheptadecanoyl-CDPdiacylglycerol-serine O-phosphatidyltransferase (PSSAAI17), EC 2.7.8.8
   CDP-1,2-dianteisoheptadecanoylglycerol (14-methyl-hexadecanoyl, anteiso-C17) + L-serine -> CMP + H+ + Phosphatidylserine (14-methyl-hexadecanoyl, anteiso-C17)  (cytosol)
   Genes: CJE3_RS07070 or WP_002853992.1

76. anteisoheptadecanoyl-phosphatidylserine decarboxylase (PSDAI17), EC 4.1.1.65
   H+ + Phosphatidylserine (14-methyl-hexadecanoyl, anteiso-C17) -> CO2 + Phosphatidylethanolamine (14-methyl-hexadecanoyl, anteiso-C17)  (cytosol)
   Genes: CJE3_RS03710 or WP_002852690.1 or WP_002858754.1

77. anteisoheptadecanoyl-glycerol-3-phosphate O-acyltransferase (G3PATAI17), EC 2.3.1.15
   fa12coa,Anteiso-C17:0 CoA Anteisoheptadecanoyl-CoA + Glycerol 3-phosphate -> 1-anteisoheptadecanoyl-sn-glycerol 3-phosphate (14-methyl-hexadecanoyl, anteiso-C17) + CoA  (cytosol)
   Genes: WP_002854681.1 or (CJE3_RS05625 and CJE3_RS05765)

78. N-Acyl-L-amino-acid amidohydrolase (ALAAH)
   N-Acyl-L-amino acid + H2O <-> R total + H+ + L-2-Amino acid  (cytosol)
   Genes: WP_002854067.1

79. 6-carboxyhexanoate-CoA ligase (CHCOAL), EC 6.2.1.14
   ATP + CoA + Pimelate -> AMP + Pimeloyl-CoA + Diphosphate  (cytosol)

80. Choline dehydrogenase (NADP) (CHOLDH)
   Choline + NADP+ <-> betaine aldehyde + H+ + NADPH  (cytosol)
   Genes: WP_002858305.1 or CJE3_RS05950

81. diacylglycerol kinase (n-C12:0) (DAGK120), EC 2.7.1.107
   1,2-Diacyl-sn-glycerol (didodecanoyl, n-C12:0) + ATP -> ADP + H+ + 1,2-didodecanoyl-sn-glycerol 3-phosphate  (cytosol)
   Genes: WP_002858751.1 or CJE3_RS00620

82. CDP-diacylglycerol synthetase (n-C12:0) (DASYN120), EC 2.7.7.41
   CTP + H+ + 1,2-didodecanoyl-sn-glycerol 3-phosphate -> CDP-1,2-didodecanoylglycerol + Diphosphate  (cytosol)
   Genes: CJE3_RS07015 or WP_002858027.1

83. Phosphatidylglycerol synthase (n-C12:0) (PGSA120), EC 2.7.8.5
   CDP-1,2-didodecanoylglycerol + Glycerol 3-phosphate -> CMP + H+ + Phosphatidylglycerophosphate (didodecanoyl, n-C12:0)  (cytosol)
   Genes: CJE3_RS08045 or WP_002853053.1

84. phosphatidylglycerol phosphate phosphatase (n-C14:0) (PGPP120), EC 3.1.3.27
   H2O + Phosphatidylglycerophosphate (didodecanoyl, n-C12:0) -> Phosphatidylglycerol (didodecanoyl, n-C12:0) + phosphate  (cytosol)
   Genes: WP_002851418.1 or CJE3_RS02015

85. Phosphatidylserine syntase (n-C12:0) (PSSA120), EC 2.7.8.8
   CDP-1,2-didodecanoylglycerol + L-serine -> CMP + H+ + phosphatidylserine (didodecanoyl, n-C12:0)  (cytosol)
   Genes: WP_002853992.1 or CJE3_RS07070

86. Phosphatidylserine decarboxylase (n-C12:0) (PSD120), EC 4.1.1.65
   H+ + phosphatidylserine (didodecanoyl, n-C12:0) -> CO2 + phosphatidylethanolamine (didodecanoyl, n-C12:0)  (cytosol)
   Genes: CJE3_RS03710 or WP_002852690.1 or WP_002858754.1

87. diacylglycerol kinase (n-C14:0) (DAGK140), EC 2.7.1.107
   1,2-Diacyl-sn-glycerol (ditetradecanoyl, n-C14:0) + ATP -> ADP + H+ + 1,2-ditetradecanoyl-sn-glycerol 3-phosphate  (cytosol)
   Genes: WP_002858751.1 or CJE3_RS00620

88. diacylglycerol kinase (n-C14:1) (DAGK141), EC 2.7.1.107
   1,2-Diacyl-sn-glycerol (ditetradec-7-enoyl, n-C14:1) + ATP -> ADP + H+ + 1,2-ditetradec-7-enoyl-sn-glycerol 3-phosphate  (cytosol)
   Genes: WP_002858751.1 or CJE3_RS00620

89. CDP-diacylglycerol synthetase (n-C14:1) (DASYN141), EC 2.7.7.41
   CTP + H+ + 1,2-ditetradec-7-enoyl-sn-glycerol 3-phosphate -> CDP-1,2-ditetradec-7-enoylglycerol + Diphosphate  (cytosol)
   Genes: WP_002858027.1 or CJE3_RS07015

90. Phosphatidylglycerol synthase (n-C14:1) (PGSA141), EC 2.7.8.5
   CDP-1,2-ditetradec-7-enoylglycerol + Glycerol 3-phosphate -> CMP + H+ + Phosphatidylglycerophosphate (ditetradec-7-enoyl, n-C14:1)  (cytosol)
   Genes: WP_002853053.1 or CJE3_RS08045

91. phosphatidylglycerol phosphate phosphatase (n-C14:1) (PGPP141), EC 3.1.3.27
   H2O + Phosphatidylglycerophosphate (ditetradec-7-enoyl, n-C14:1) -> Phosphatidylglycerol (ditetradec-7-enoyl, n-C14:1) + phosphate  (cytosol)
   Genes: CJE3_RS02015 or WP_002851418.1

92. Phosphatidylserine syntase (n-C14:1) (PSSA141), EC 2.7.8.8
   CDP-1,2-ditetradec-7-enoylglycerol + L-serine -> CMP + H+ + phosphatidylserine (ditetradec-7-enoyl, n-C14:1)  (cytosol)
   Genes: WP_002853992.1 or CJE3_RS07070

93. Phosphatidylserine decarboxylase (n-C14:1) (PSD141), EC 4.1.1.65
   H+ + phosphatidylserine (ditetradec-7-enoyl, n-C14:1) -> CO2 + phosphatidylethanolamine (ditetradec-7-enoyl, n-C14:1)  (cytosol)
   Genes: WP_002852690.1 or CJE3_RS03710 or WP_002858754.1

94. diacylglycerol kinase (n-C16:0) (DAGK160), EC 2.7.1.107
   1,2-Diacyl-sn-glycerol (dihexadecanoyl, n-C16:0) + ATP -> ADP + H+ + 1,2-dihexadecanoyl-sn-glycerol 3-phosphate  (cytosol)
   Genes: CJE3_RS00620 or WP_002858751.1

95. diacylglycerol kinase (n-C16:1) (DAGK161), EC 2.7.1.107
   1,2-Diacyl-sn-glycerol (dihexadec-9-enoyl, n-C16:1) + ATP -> ADP + H+ + 1,2-dihexadec-9-enoyl-sn-glycerol 3-phosphate  (cytosol)
   Genes: WP_002858751.1 or CJE3_RS00620

96. CDP-diacylglycerol synthetase (n-C16:1) (DASYN161), EC 2.7.7.41
   CTP + H+ + 1,2-dihexadec-9-enoyl-sn-glycerol 3-phosphate -> CDP-1,2-dihexadec-9-enoylglycerol + Diphosphate  (cytosol)
   Genes: CJE3_RS07015 or WP_002858027.1

97. Phosphatidylglycerol synthase (n-C16:1) (PGSA161), EC 2.7.8.5
   CDP-1,2-dihexadec-9-enoylglycerol + Glycerol 3-phosphate -> CMP + H+ + Phosphatidylglycerophosphate (dihexadec-9-enoyl, n-C16:1)  (cytosol)
   Genes: WP_002853053.1 or CJE3_RS08045

98. phosphatidylglycerol phosphate phosphatase (n-C16:1) (PGPP161), EC 3.1.3.27
   H2O + Phosphatidylglycerophosphate (dihexadec-9-enoyl, n-C16:1) -> Phosphatidylglycerol (dihexadec-9-enoyl, n-C16:1) + phosphate  (cytosol)
   Genes: WP_002851418.1 or CJE3_RS02015

99. Phosphatidylserine syntase (n-C16:1) (PSSA161), EC 2.7.8.8
   CDP-1,2-dihexadec-9-enoylglycerol + L-serine -> CMP + H+ + phosphatidylserine (dihexadec-9-enoyl, n-C16:1)  (cytosol)
   Genes: CJE3_RS07070 or WP_002853992.1

100. Phosphatidylserine decarboxylase (n-C16:1) (PSD161), EC 4.1.1.65
   H+ + phosphatidylserine (dihexadec-9-enoyl, n-C16:1) -> CO2 + phosphatidylethanolamine (dihexadec-9enoyl, n-C16:1)  (cytosol)
   Genes: CJE3_RS03710 or WP_002852690.1 or WP_002858754.1

101. diacylglycerol kinase (n-C18:0) (DAGK180), EC 2.7.1.107
   1,2-Diacyl-sn-glycerol (dioctadecanoyl, n-C18:0) + ATP -> ADP + H+ + 1,2-dioctadecanoyl-sn-glycerol 3-phosphate  (cytosol)
   Genes: CJE3_RS00620 or WP_002858751.1

102. diacylglycerol kinase (n-C18:1) (DAGK181), EC 2.7.1.107
   1,2-Diacyl-sn-glycerol (dioctadec-11-enoyl, n-C18:1) + ATP -> ADP + H+ + 1,2-dioctadec-11-enoyl-sn-glycerol 3-phosphate  (cytosol)
   Genes: CJE3_RS00620 or WP_002858751.1

103. CDP-diacylglycerol synthetase (n-C18:1) (DASYN181), EC 2.7.7.41
   CTP + H+ + 1,2-dioctadec-11-enoyl-sn-glycerol 3-phosphate -> CDP-1,2-dioctadec-11-enoylglycerol + Diphosphate  (cytosol)
   Genes: CJE3_RS07015 or WP_002858027.1

104. Phosphatidylglycerol synthase (n-C18:1) (PGSA181), EC 2.7.8.5
   CDP-1,2-dioctadec-11-enoylglycerol + Glycerol 3-phosphate -> CMP + H+ + Phosphatidylglycerophosphate (dioctadec-11-enoyl, n-C18:1)  (cytosol)
   Genes: CJE3_RS08045 or WP_002853053.1

105. phosphatidylglycerol phosphate phosphatase (n-C18:1) (PGPP181), EC 3.1.3.27
   H2O + Phosphatidylglycerophosphate (dioctadec-11-enoyl, n-C18:1) -> Phosphatidylglycerol (dioctadec-11-enoyl, n-C18:1) + phosphate  (cytosol)
   Genes: WP_002851418.1 or CJE3_RS02015

106. Phosphatidylserine syntase (n-C18:1) (PSSA181), EC 2.7.8.8
   CDP-1,2-dioctadec-11-enoylglycerol + L-serine -> CMP + H+ + phosphatidylserine (dioctadec-11-enoyl, n-C18:1)  (cytosol)
   Genes: WP_002853992.1 or CJE3_RS07070

107. Phosphatidylserine decarboxylase (n-C18:1) (PSD181), EC 4.1.1.65
   H+ + phosphatidylserine (dioctadec-11-enoyl, n-C18:1) -> CO2 + phosphatidylethanolamine (dioctadec-11-enoyl, n-C18:1)  (cytosol)
   Genes: WP_002852690.1 or CJE3_RS03710 or WP_002858754.1

108. Ethanolamine-Phosphate Cytidylyltransferase (EPCTX), EC 2.7.7.14
   (2-Aminoethyl)phosphonate + CTP + H+ -> CMP-2-aminoethylphosphonate + Diphosphate  (cytosol)
   Genes: CJE3_RS07675

109. glycerol-3-phosphate acyltransferase (C12:0) (G3PAT120), EC 2.3.1.15
   Dodecanoyl-ACP (n-C12:0ACP) + Glycerol 3-phosphate -> 1-acyl-sn-glycerol 3-phosphate(2-) + acyl carrier protein  (cytosol)
   Genes: WP_002854681.1 or (CJE3_RS05625 and CJE3_RS05765)

110. 1-tetradecanoyl-sn-glycerol 3-phosphate O-acyltransferase (n-C12:0) (AGPAT120), EC 2.3.1.51
   1-acyl-sn-glycerol 3-phosphate(2-) + Dodecanoyl-ACP (n-C12:0ACP) -> acyl carrier protein + 1,2-didodecanoyl-sn-glycerol 3-phosphate  (cytosol)
   Genes: WP_002858620.1 or CJE3_RS04165

111. glycerol-3-phosphate acyltransferase (C14:0) (G3PAT140), EC 2.3.1.15
   Glycerol 3-phosphate + Myristoyl-ACP (n-C14:0ACP) -> 1-tetradecanoyl-sn-glycerol 3-phosphate + acyl carrier protein  (cytosol)
   Genes: WP_002854681.1 or (CJE3_RS05625 and CJE3_RS05765)

112. 1-tetradecanoyl-sn-glycerol 3-phosphate O-acyltransferase (n-C14:0) (AGPAT140), EC 2.3.1.51
   1-tetradecanoyl-sn-glycerol 3-phosphate + Myristoyl-ACP (n-C14:0ACP) -> acyl carrier protein + 1,2-ditetradecanoyl-sn-glycerol 3-phosphate  (cytosol)
   Genes: CJE3_RS04165 or WP_002858620.1

113. glycerol-3-phosphate acyltransferase (C14:1) (G3PAT141), EC 2.3.1.15
   Glycerol 3-phosphate + cis-tetradec-7-enoyl-[acyl-carrier protein] (n-C14:1) -> 1-tetradec-7-enoyl-sn-glycerol 3-phosphate + acyl carrier protein  (cytosol)
   Genes: WP_002854681.1 or (CJE3_RS05765 and CJE3_RS05625)

114. 1-tetradec-7-enoyl-sn-glycerol 3-phosphate O-acyltransferase (n-C14:1) (AGPAT141), EC 2.3.1.51
   1-tetradec-7-enoyl-sn-glycerol 3-phosphate + cis-tetradec-7-enoyl-[acyl-carrier protein] (n-C14:1) -> acyl carrier protein + 1,2-ditetradec-7-enoyl-sn-glycerol 3-phosphate  (cytosol)
   Genes: CJE3_RS04165 or WP_002858620.1

115. glycerol-3-phosphate acyltransferase (C16:0) (G3PAT160), EC 2.3.1.15
   Glycerol 3-phosphate + Palmitoyl-ACP (n-C16:0ACP) -> 1-hexadecanoyl-sn-glycerol 3-phosphate + acyl carrier protein  (cytosol)
   Genes: WP_002854681.1 or (CJE3_RS05765 and CJE3_RS05625)

116. 1-hexadecanoyl-sn-glycerol 3-phosphate O-acyltransferase (n-C16:0) (AGPAT160), EC 2.3.1.51
   1-hexadecanoyl-sn-glycerol 3-phosphate + Palmitoyl-ACP (n-C16:0ACP) -> acyl carrier protein + 1,2-dihexadecanoyl-sn-glycerol 3-phosphate  (cytosol)
   Genes: WP_002858620.1 or CJE3_RS04165

117. glycerol-3-phosphate acyltransferase (C16:1) (G3PAT161), EC 2.3.1.15
   Glycerol 3-phosphate + cis-hexadec-9-enoyl-[acyl-carrier protein] (n-C16:1) -> 1-hexadec-9-enoyl-sn-glycerol 3-phosphate + acyl carrier protein  (cytosol)
   Genes: WP_002854681.1 or (CJE3_RS05625 and CJE3_RS05765)

118. 1-hexadec-7-enoyl-sn-glycerol 3-phosphate O-acyltransferase (n-C16:1) (AGPAT161), EC 2.3.1.51
   1-hexadec-9-enoyl-sn-glycerol 3-phosphate + cis-hexadec-9-enoyl-[acyl-carrier protein] (n-C16:1) -> acyl carrier protein + 1,2-dihexadec-9-enoyl-sn-glycerol 3-phosphate  (cytosol)
   Genes: CJE3_RS04165 or WP_002858620.1

119. glycerol-3-phosphate acyltransferase (C18:0) (G3PAT180), EC 2.3.1.15
   Glycerol 3-phosphate + Octadecanoyl-ACP (n-C18:0ACP) -> 1-octadecanoyl-sn-glycerol 3-phosphate + acyl carrier protein  (cytosol)
   Genes: WP_002854681.1 or (CJE3_RS05625 and CJE3_RS05765)

120. 1-octadecanoyl-sn-glycerol 3-phosphate O-acyltransferase (n-C18:0) (AGPAT180), EC 2.3.1.51
   1-octadecanoyl-sn-glycerol 3-phosphate + Octadecanoyl-ACP (n-C18:0ACP) -> acyl carrier protein + 1,2-dioctadecanoyl-sn-glycerol 3-phosphate  (cytosol)
   Genes: CJE3_RS04165 or WP_002858620.1

121. glycerol-3-phosphate acyltransferase (C18:1) (G3PAT181), EC 2.3.1.15
   Glycerol 3-phosphate + cis-octadec-11-enoyl-[acyl-carrier protein] (n-C18:1) -> 1-octadec-11-enoyl-sn-glycerol 3-phosphate + acyl carrier protein  (cytosol)
   Genes: WP_002854681.1 or (CJE3_RS05625 and CJE3_RS05765)

122. 1-octadec-7-enoyl-sn-glycerol 3-phosphate O-acyltransferase (n-C18:1) (AGPAT181), EC 2.3.1.51
   1-octadec-11-enoyl-sn-glycerol 3-phosphate + cis-octadec-11-enoyl-[acyl-carrier protein] (n-C18:1) -> acyl carrier protein + 1,2-dioctadec-11-enoyl-sn-glycerol 3-phosphate  (cytosol)
   Genes: CJE3_RS04165 or WP_002858620.1

123. Glycerol-3-Phosphate Dehydrogenase (NAD) (G3PD1), EC 1.1.1.94
   Glycerol 3-phosphate + NAD+ <-> Dihydroxyacetone phosphate + H+ + NADH  (cytosol)
   Genes: CJE3_RS03595 or CJE3_RS03595

124. Acyl-CoA:glycerone-phosphate O-acyltransferase (GPOAT)
   Acyl coenzyme A + Dihydroxyacetone phosphate <-> 1-acylglycerone 3-phosphate(2-) + CoA + H+  (cytosol)
   Genes: WP_002783526.1 or CJE3_RS04360

125. glycerol-3-phosphate dehydrogenase (NADP) (G3PD2), EC 1.1.1.94
   Glycerol 3-phosphate + NADP+ -> Dihydroxyacetone phosphate + H+ + NADPH  (cytosol)
   Genes: CJE3_RS03595 or CJE3_RS03595

126. Phosphatidylcholine:Sterol O-Acyltransferase (HMR_0634), EC 2.3.1.43
   cholesterol + Phosphatidylcholine -> lysophosphatidylcholine + cholesterol ester  (cytosol)
   Genes: WP_002816245.1 or CJE3_RS05510

127. Lysolecithin 2,3-acylmutase (LPCHOL23AM)
   2-Acyl-Sn-Glycero-3-Phosphocholine <-> lysophosphatidylcholine  (cytosol)
   Genes: WP_002854369.1 or CJE3_RS07690 or CJE3_RS05775

128. anteisoheptadecanoyl-Diacylglycerol kinase (IAHDGK), EC 2.7.1.107
   1,2-Dianteisoheptadecanoyl-sn-glycerol + ATP -> ADP + H+ + 1,2-dianteisoheptadecanoyl-sn-glycerol 3-phosphate (14-methyl-hexadecanoyl, anteiso-C17)  (cytosol)
   Genes: WP_002858751.1 or CJE3_RS00620

129. anteisopentadecanoyl-Diacylglycerol kinase (IAPDGK), EC 2.7.1.107
   1,2-Dianteisopentadecanoyl-sn-glycerol + ATP -> ADP + H+ + 1,2-dianteisopentadecanoyl-sn-glycerol 3-phosphate (12-methyl-tetradecanoyl, anteiso-C15)  (cytosol)
   Genes: CJE3_RS00620 or WP_002858751.1

130. isoheptadecanoyl-Diacylglycerol kinase (IHDGK), EC 2.7.1.107
   1,2-Diisoheptadecanoyl-sn-glycerol + ATP -> ADP + H+ + 1,2-diisoheptadecanoyl-sn-glycerol 3-phosphate (15-methyl-hexadecanoyl, iso-C17)  (cytosol)
   Genes: WP_002858751.1 or CJE3_RS00620

131. isohexadecanoyl-Diacylglycerol kinase (IHXDGK), EC 2.7.1.107
   1,2-Diisohexadecanoyl-sn-glycerol + ATP -> ADP + H+ + 1,2-diisohexadecanoyl-sn-glycerol 3-phosphate (14-methyl-pentadecanoyl, iso-C16)  (cytosol)
   Genes: WP_002858751.1 or CJE3_RS00620

132. isopentadecanoyl-Diacylglycerol kinase (IPDGK), EC 2.7.1.107
   1,2-Diisopentadecanoyl-sn-glycerol + ATP -> ADP + H+ + 1,2-diisopentadecanoyl-sn-glycerol 3-phosphate (13-methyl-tetradecanoyl, iso-C15)  (cytosol)
   Genes: WP_002858751.1 or CJE3_RS00620

133. isotetradecanoyl-Diacylglycerol kinase (ITDGK), EC 2.7.1.107
   1,2-Diisotetradecanoyl-sn-glycerol + ATP -> ADP + H+ + 1,2-diisotetradecanoyl-sn-glycerol 3-phosphate (12-methyl-tridecanoyl, iso-C14)  (cytosol)
   Genes: CJE3_RS00620 or WP_002858751.1

134. CTP:N-methylethanolamine-phosphate cytidylyltransferase (MEAPCT)
   N-methylethanolaminium phosphate(1-) + CTP + H+ <-> CDP-N-methylethanolamine + Diphosphate  (cytosol)
   Genes: CJE3_RS02000

135. Phosphoethanolamine Cytidyltransferase (PETHCT), EC 2.7.7.14
   CTP + O-phosphonatoethanaminium(1-) + H+ -> CDP-ethanolamine(1-) + Diphosphate  (cytosol)
   Genes: CJE3_RS07675

136. Alkyl Acylglycerol Phosphoethanolamine Transferase (AGLPET)
   1-alkyl 2-acylglycerol + CDP-ethanolamine(1-) + H+ -> 1-alkyl 2-acylglycerol 3-phosphoethanolamine + CMP + H2O  (cytosol)
   Genes: WP_002858494.1 or CJE3_RS00650